1261070.4 (emmamglass/bacterialvaginosis_interactions): Purine metabolism
Organism: Gardnerella vaginalis JCP8481B
61 reactions and 57 genes.
The model file names no subsystems; reactions are grouped by the subsystem or pathway that their identifiers have in BiGG, VMH, KEGG or MetaCyc, so a group may be only a fragment of its pathway.
The model names genes by KEGG entries, such as rhz:RHPLAN_22740. These are probably homologs, not this organism's own genes.

- ATP -> PPi + cAMP + H+ in the cytosol. Adenylate Cyclase, Nucleus (EC 4.6.1.1), encoded by rhz:RHPLAN_22740 or ter:Tery_3412 or rhl:LPU83_pLPU83d0820 or aba:Acid345_2395 or arp:NIES39_A07050.
- GTP -> cGMP + PPi + H+ in the cytosol. Guanylate Cyclase, Nucleus (EC 4.6.1.1, 4.6.1.2), encoded by rhz:RHPLAN_22740 or ter:Tery_3412 or rhl:LPU83_pLPU83d0820 or aba:Acid345_2395 or arp:NIES39_A07050.
- H2O + AMP -> Adenosine + Phosphate in the cytosol. 5'-Nucleotidase (EC 3.1.3.5), encoded by bana:BARAN1_0251.
- H2O + Adenosine <-> Adenine + beta-D-Ribofuranose in the cytosol. N-Ribosyladenine Ribohydrolase (EC 3.2.2.1, 3.2.2.7), encoded by gva:HMPREF0424_1044 or gvg:HMPREF0421_21146 or gva:HMPREF0424_0577.
- PRPP + Adenine -> PPi + AMP + H+ in the cytosol. ADENPRIBOSYLTRAN-RXN (EC 2.4.2.7, 2.4.2.8), encoded by gva:HMPREF0424_0834 or gva:HMPREF0424_1133 or syf:Synpcc7942_2454.
- H2O + AMP <-> alpha-D-Ribose 5-phosphate + Adenine in the cytosol. Amp Phosphoribohydrolase (EC 3.2.2.4), encoded by prag:EKN56_03970.
- H2O + Inosine <-> HYXN + beta-D-Ribofuranose in the cytosol. Inosinase (EC 3.2.2.1, 3.2.2.2), encoded by gva:HMPREF0424_1044 or gvg:HMPREF0421_21146 or gva:HMPREF0424_0577.
- PRPP + HYXN -> PPi + H+ + IMP in the cytosol. Hypoxanthine Phosphoribosyltransferase (EC 2.4.2.8), encoded by gva:HMPREF0424_1133.
- IMP + H2O <-> Inosine + Phosphate in the cytosol. 5'-AMP nucleotidase (EC 3.1.3.5, 3.1.3.99), encoded by bana:BARAN1_0251.
- H2O + NAD + IMP <-> NADH + H+ + XMP in the cytosol. IMP dehydrogenase (EC 1.1.1.205), encoded by gva:HMPREF0424_1082 or gva:HMPREF0424_0814.
- XMP + H2O -> Xanthosine + Phosphate in the cytosol. Xanthosine 5'-Phosphate Phosphohydrolase (EC 3.1.3.5), encoded by bana:BARAN1_0251.
- H2O + Xanthosine <-> D-Ribose + XAN in the cytosol. RXN0-363 (EC 3.2.2.1, 3.2.2.8), encoded by gva:HMPREF0424_1044 or gvg:HMPREF0421_21146 or gva:HMPREF0424_0577.
- XAN + PRPP -> PPi + H+ + XMP in the cytosol. Xmp:Pyrophosphate Phosphoribosyltransferase (EC 2.4.2.22, 2.4.2.8), encoded by gva:HMPREF0424_0364 or gva:HMPREF0424_1133.
- ATP + NH3 + XMP -> PPi + AMP + 3 H+ + GMP in the cytosol. Gmp Synthetase (EC 6.3.4.1, 6.3.5.2), encoded by gva:HMPREF0424_0626.
- GMP + H2O <-> Guanosine + Phosphate in the cytosol. 5'-AMP nucleotidase (EC 3.1.3.5), encoded by bana:BARAN1_0251.
- H2O + Guanosine <-> Guanine + beta-D-Ribofuranose in the cytosol. Guanosine ribohydrolase (EC 3.2.2.1), encoded by gva:HMPREF0424_1044 or gvg:HMPREF0421_21146 or gva:HMPREF0424_0577.
- PRPP + Guanine -> PPi + H+ + GMP in the cytosol. Diphosphate 5-Phospho-Alpha-D-Ribosyltransferase (EC 2.4.2.22, 2.4.2.7, 2.4.2.8), encoded by gva:HMPREF0424_0364 or gva:HMPREF0424_0834 or gva:HMPREF0424_1133 or syf:Synpcc7942_2454.
- ATP + H+ + GMP <-> ADP + GDP in the cytosol. Guanylate Kinase (EC 2.7.4.8), encoded by gva:HMPREF0424_0915.
- H2O + H+ + Guanine -> NH3 + XAN in the cytosol. Guanine Deaminase (EC 3.5.4.3), encoded by rru:Rru_A0650.
- H2O + ATP + L-Glutamine + XMP -> PPi + AMP + L-Glutamate + 3 H+ + GMP in the cytosol. GMP synthase (EC 6.3.5.2), encoded by gva:HMPREF0424_0626.
- GTP + L-Aspartate + IMP -> Phosphate + GDP + 2 H+ + Adenylosuccinate in the cytosol. ADENYLOSUCCINATE-SYNTHASE-RXN (EC 6.3.4.4), encoded by gva:HMPREF0424_0115.
- Adenylosuccinate <-> AMP + Fumarate in the cytosol. 6-N-(1,2-dicarboxyethyl)AMP AMP-lyase (EC 4.3.2.2), encoded by gva:HMPREF0424_0707.
- SAICAR <-> Fumarate + AICAR in the cytosol. 6-N-(1,2-Dicarboxyethyl)Amp Amp-Lyase (EC 4.3.2.2), encoded by gva:HMPREF0424_0707.
- 10-Formyltetrahydrofolate + AICAR <-> FAICAR + Tetrahydrofolate in the cytosol. 10-Formyltetrahydrofolate:5'-phosphoribosyl-5-amino-4- (EC 2.1.2.3), encoded by gva:HMPREF0424_0832.
- 10-Formyltetrahydrofolate + GAR <-> H+ + Tetrahydrofolate + N-Formyl-GAR in the cytosol. Phosphoribosylglycinamide Formyltransferase (EC 2.1.2.2), encoded by gva:HMPREF0424_1029.
- H2O + ATP + L-Glutamine + N-Formyl-GAR -> ADP + Phosphate + L-Glutamate + H+ + 5'-Phosphoribosylformylglycinamidine in the cytosol. Phosphoribosylformylglycinamidine Synthase (EC 6.3.5.3), encoded by gva:HMPREF0424_1031.
- 5'-Phosphoribosylformylglycinamidine + ATP <-> AIR + ADP + Phosphate + H+ in the cytosol. Phosphoribosylformylglycinamidine Cyclo-Ligase (EC 6.3.3.1), encoded by gva:HMPREF0424_1033 or clt:CM240_2724 or erm:EYR00_11420 or ruk:A4V00_16220.
- ATP + H2CO3 + AIR -> 5-phosphoribosyl-5-carboxyaminoimidazole + ADP + Phosphate + 2 H+ in the cytosol. 5-Amino-1-(5-Phospho-D-Ribosyl)Imidazole:Carbon-Dioxide Ligase (Adp-Forming) (EC 6.3.4.18), encoded by gva:HMPREF0424_1039.
- FAICAR -> H2O + IMP in the cytosol. IMP 1,2-hydrolase (decyclizing) (EC 2.1.2.3, 3.5.4.10), encoded by gva:HMPREF0424_0832.
- dAMP + H2O -> Deoxyadenosine + Phosphate in the cytosol. 2'-Deoxyadenosine 5'-monophosphate phosphohydrolase (EC 3.1.3.5), encoded by bana:BARAN1_0251.
- PRPP + H2O + L-Glutamine -> 5-Phosphoribosylamine + PPi + L-Glutamate + H+ in the cytosol. Glutamine Ribosylpyrophosphate 5-Phosphate Amidotransferase (EC 2.4.2.14), encoded by gva:HMPREF0424_1032.
- ATP + Glycine + 5-Phosphoribosylamine -> ADP + Phosphate + H+ + GAR in the cytosol. Phosphoribosylglycinamide Synthetase (EC 6.3.4.13), encoded by gvg:HMPREF0421_20877.
- APS + PPi -> Sulfate + ATP in the cytosol. Sulfate Adenylyltransferase (EC 2.7.7.4), encoded by abq:ABAZ39_06030 or rpe:RPE_1761 or pmob:HG718_01310 or azt:TSH58p_03810 or gak:X907_0578.
- ATP + APS <-> 3-phosphoadenylylsulfate + ADP + H+ in the cytosol. Adenylylsulfate Kinase (EC 2.7.1.25), encoded by abq:ABAZ39_06030 or rpe:RPE_1761 or pmob:HG718_01310 or azt:TSH58p_03810 or gak:X907_0578.
- H2O + ATP -> ADP + Phosphate + H+ in the cytosol. 3.6.4.9-RXN (EC 3.6.1.15, 3.6.1.3, 3.6.1.5), encoded by cki:Calkr_2296 or saf:SULAZ_1426 or mbur:EQU24_09900 or opr:Ocepr_0567.
- 5'-Phosphoribosyl-4-carboxy-5-aminoimidazole + ATP + L-Aspartate -> SAICAR + ADP + Phosphate + 2 H+ in the cytosol. Phosphoribosylaminoimidazole-Succinocarboxamide Synthetase (EC 6.3.2.6), encoded by gva:HMPREF0424_1030.
- 5'-Phosphoribosyl-4-carboxy-5-aminoimidazole -> 5-phosphoribosyl-5-carboxyaminoimidazole + H+ in the cytosol. 5-carboxyamino-1-(5-phospho-D-ribosyl)imidazole carboxymutase (EC 5.4.99.18), encoded by gva:HMPREF0424_1038.
- 5-Amino-4-imidazolecarboxyamide + PRPP -> AICAR + PPi + H+ in the cytosol. 1-(5'-Phosphoribosyl)-5-Amino-4-Imidazolecarboxamide:Pyrophosphate Phosphoribosyltransferase (EC 2.4.2.7), encoded by gva:HMPREF0424_0834 or syf:Synpcc7942_2454.
- ATP + H+ + dAMP <-> dADP + ADP in the cytosol. Atp:Damp Phosphotransferase (EC 2.7.4.11, 2.7.4.3), encoded by gva:HMPREF0424_0272.
- ADP + trdrd <-> H2O + dADP + trdox in the cytosol. 2'-Deoxyadenosine 5'-diphosphate:oxidized-thioredoxin (EC 1.17.4.1), encoded by gva:HMPREF0424_0177 or jpo:G7058_09485 or kcr:Kcr_0134 or gva:HMPREF0424_0176.
- Phosphoenolpyruvate + H+ + dADP <-> dATP + Pyruvate in the cytosol. dATP:pyruvate 2-O-phosphotransferase (EC 2.7.1.40), encoded by gva:HMPREF0424_0607.
- GDP + Phosphoenolpyruvate + H+ <-> Pyruvate + GTP in the cytosol. GTP:pyruvate 2-O-phosphotransferase (EC 2.7.1.40), encoded by gva:HMPREF0424_0607.
- Phosphoenolpyruvate + H+ + dGDP <-> dGTP + Pyruvate in the cytosol. dATP:pyruvate O2-phosphotransferase (EC 2.7.1.40), encoded by gva:HMPREF0424_0607.
- H2O + dGTP -> PPi + 2 H+ + dGMP in the cytosol. 2'-Deoxyguanosine 5'-triphosphate diphosphohydrolase (EC 3.6.1.-, 3.6.1.19), encoded by cst:CLOST_0588 or gva:HMPREF0424_0340.
- dGMP + H2O -> Deoxyguanosine + Phosphate in the cytosol. 2'-Deoxyguanosine 5'-monophosphate phosphohydrolase (EC 3.1.3.5), encoded by bana:BARAN1_0251.
- H2O + dGTP <-> Triphosphate + Deoxyguanosine + H+ in the cytosol. dGTP triphosphohydrolase (EC 3.1.5.1), encoded by gva:HMPREF0424_1051.
- ATP + H+ + dGMP <-> dGDP + ADP in the cytosol. Dgmp Phosphotransferase (EC 2.7.4.12, 2.7.4.8), encoded by gva:HMPREF0424_0915.
- GDP + trdrd <-> H2O + dGDP + trdox in the cytosol. 2'-Deoxyguanosine 5'-diphosphate:oxidized-thioredoxin (EC 1.17.4.1), encoded by gva:HMPREF0424_0177 or jpo:G7058_09485 or kcr:Kcr_0134 or gva:HMPREF0424_0176.
- ATP + AMP + H+ <-> 2 ADP in the cytosol. Adenylokinase (EC 2.7.4.3), encoded by gva:HMPREF0424_0272.
- ATP + GTP <-> AMP + 2 H+ + Guanosine 5'-triphosphate,3'-diphosphate in the cytosol. Gtp Diphosphokinase (EC 2.7.6.5), encoded by gva:HMPREF0424_0704 or gva:HMPREF0424_1091.
- Guanosine 5'-triphosphate,3'-diphosphate + H2O -> Guanosine 3',5'-bis(diphosphate) + Phosphate + H+ in the cytosol. Guanosine-5'-Triphosphate,3'-Diphosphate Pyrophosphatase (EC 3.6.1.11, 3.6.1.40), encoded by gva:HMPREF0424_0667.
- H2O + Guanosine 3',5'-bis(diphosphate) -> PPi + GDP in the cytosol. Guanosine-3',5'-bis(diphosphate) 3'-pyrophosphohydrolase (EC 3.1.7.2), encoded by gva:HMPREF0424_0704.
- XppppX + H2O -> XTP + H+ + XMP in the cytosol. P1,P4-Bis(5'-nucleosyl)-tetraphosphate nucleotidohydrolase (EC 3.6.1.17), encoded by pas:Pars_2202 or tth:TT_C1859.
- XTP + H2O -> PPi + 2 H+ + XMP in the cytosol. XTP pyrophosphohydrolase (EC 3.6.1.-, 3.6.1.19, 3.6.1.66), encoded by cst:CLOST_0588 or gva:HMPREF0424_0340.
- GppppG + H2O -> GTP + H+ + GMP in the cytosol. Bis(5'-Nucleosyl)-Tetraphosphatase (Asymmetrical) (EC 3.6.1.17), encoded by pas:Pars_2202 or tth:TT_C1859.
- dITP + H2O -> dIMP + PPi + 2 H+ in the cytosol. 2'-Deoxyinosine-5'-triphosphate pyrophosphohydrolase (EC 3.6.1.-, 3.6.1.19), encoded by cst:CLOST_0588 or gva:HMPREF0424_0340.
- H2O + GTP -> PPi + 2 H+ + GMP in the cytosol. GTP diphosphohydrolase (diphosphate-forming) (EC 3.6.1.19, 3.6.1.8), encoded by cst:CLOST_0588 or gva:HMPREF0424_0340.
- ITP + H2O -> PPi + 2 H+ + IMP in the cytosol. Inosine 5'-triphosphate pyrophosphohydrolase (EC 3.6.1.-, 3.6.1.19, 3.6.1.8), encoded by cst:CLOST_0588 or gva:HMPREF0424_0340.
- ATP + APS -> Sulfate + H+ + AppppA in the cytosol. APS:ATP adenylyltransferase (EC 2.7.7.53), encoded by cef:CE0265.
- AppppA + H2O <-> ATP + AMP + H+ in the cytosol. P1,P4-Bis(5'-Adenosyl)-Tetraphosphate Adenylohydrolase (EC 3.6.1.17, 3.6.1.61), encoded by pas:Pars_2202 or tth:TT_C1859.
- ATP + ADP -> Phosphate + H+ + AppppA in the cytosol. ADP:ATP adenylyltransferase (EC 2.7.7.53), encoded by cef:CE0265.